P3_H11 (Mvgnu/glyclact): Fructose and mannose metabolism
Organism: an organism or community that the file does not name
3 reactions and 1 gene.
The model file names no subsystems; reactions are grouped by the subsystem or pathway that their identifiers have in BiGG, VMH, KEGG or MetaCyc, so a group may be only a fragment of its pathway.

- ATP + D-Galactose → ADP + D-Galactose 6-phosphate + H+ in the cytosol. A6PAG, encoded by FBBCLEJG_01814.
- ATP + Beta D-Galactose → ADP + D-Galactose 6-phosphate + H+ in the cytosol. A6PAG2, encoded by FBBCLEJG_01814.
- NAD+ + D-Sorbitol → D-Fructose + H+ + NADH in the cytosol. D sorbitol dehydrogenase  D fructose producing (EC 1.1.1.14, 1.1.1.15), no gene assigned.